Glycine and Serine Metabolism in an organism or community that the file does not name
Subsystem of NP_bin_29_pep (JianfengLiu1/Biohydrogen_GEMs_iMeta), a genome-scale metabolic model of an organism or community that the file does not name. It holds 8 reactions and 9 genes.
The model file names no subsystems; reactions are grouped by the subsystem or pathway that their identifiers have in BiGG, VMH, KEGG or MetaCyc, so a group may be only a fragment of its pathway.

reaction | equation | compartment | EC | gene rule | PMID
PGCD: Phosphoglycerate dehydrogenase | 3-Phospho-D-glycerate + NAD+ → 3-Phosphohydroxypyruvate + H+ + NADH | cytosol | 1.1.1.95 | NP_bin_29_GM000525 | -
PSERT: Phosphoserine transaminase | 3-Phosphohydroxypyruvate + L-Glutamate → 2-Oxoglutarate + O-Phospho-L-serine | cytosol | 2.6.1.52 | NP_bin_29_GM000526 | -
PSP_L: Phosphoserine phosphatase (L-serine) | H2O + O-Phospho-L-serine → Phosphate + L-Serine | cytosol | 3.1.3.3 | NP_bin_29_GM001325 | -
GHMT2r: Glycine hydroxymethyltransferase, reversible | L-Serine + 5,6,7,8-Tetrahydrofolate ⇌ Glycine + H2O + 5,10-Methylenetetrahydrofolate | cytosol | 2.1.2.1 | NP_bin_29_GM000943 | -
GLYAT: Glycine C-acetyltransferase | Acetyl-CoA + Glycine ⇌ L-2-Amino-3-oxobutanoate + CoA | cytosol | 2.3.1.29, 2.3.1.37 | NP_bin_29_GM000119 | -
SERD_L: L-serine deaminase | L-Serine → Ammonium + Pyruvate | cytosol | 4.3.1.15, 4.3.1.17, 4.3.1.19 | NP_bin_29_GM000540 or NP_bin_29_GM000564 or (NP_bin_29_GM000564 and NP_bin_29_GM000565) | -
THRD: L-threonine dehydrogenase | NAD+ + L-Threonine → L-2-Amino-3-oxobutanoate + H+ + NADH | cytosol | 1.1.1.103 | NP_bin_29_GM000031 | -
HSDxi: Homoserine dehydrogenase  NADH   irreversible | L-Aspartate 4-semialdehyde + H+ + NADH ⇌ L-Homoserine + NAD+ | cytosol | 1.1.1.3 | - | -

Genes: NP_bin_29_GM000943, NP_bin_29_GM000119, NP_bin_29_GM000525, NP_bin_29_GM000526, NP_bin_29_GM001325, NP_bin_29_GM000540, NP_bin_29_GM000564, NP_bin_29_GM000565, NP_bin_29_GM000031